# Inositol phosphate metabolism - Listeria monocytogenes NE dc2014
KEGG pathway lmok00562
Organism: Listeria monocytogenes NE dc2014 (Prokaryotes > Bacteria > Bacilli > Listeria)
Projected from a reference pathway through KEGG orthologs, so not all of it need apply to this organism.
Class: Metabolism > Carbohydrate metabolism

Reactions
- 1D-myo-Inositol 3-phosphate => myo-Inositol. 1D-myo-Inositol 3-phosphate + H2O <=> myo-Inositol + Orthophosphate (R01187, EC 3.1.3.25). Catalysed by myo-inositol-1(or 4)-monophosphatase: CQ02_05540.
- 1-Phosphatidyl-D-myo-inositol => Inositol 1-phosphate. 1-Phosphatidyl-D-myo-inositol + H2O <=> Inositol 1-phosphate + 1,2-Diacyl-sn-glycerol (R03332, EC 3.1.4.3, 4.6.1.13). Catalysed by phospholipase C: CQ02_01100; 1-phosphatidylinositol phosphodiesterase: CQ02_01080.
- Inositol 1-phosphate => myo-Inositol. Inositol 1-phosphate + H2O <=> myo-Inositol + Orthophosphate (R01185, EC 3.1.3.25). Catalysed by myo-inositol-1(or 4)-monophosphatase: CQ02_05540.
- 3D-3,5/4-Trihydroxycyclohexane-1,2-dione => 5-Deoxy-D-glucuronate. 3D-3,5/4-Trihydroxycyclohexane-1,2-dione + H2O <=> 5-Deoxy-D-glucuronate (R08603, EC 3.7.1.22). Catalysed by 3D-(3,5/4)-trihydroxycyclohexane-1,2-dione acylhydrolase (decyclizing): CQ02_02070.
- 5-Deoxy-D-glucuronate <=> 2-Deoxy-5-keto-D-gluconic acid (R08503, EC 5.3.1.30). Catalysed by 5-deoxy-glucuronate isomerase: CQ02_02060.
- 2-Deoxy-5-keto-D-gluconic acid => 2-Deoxy-5-keto-D-gluconic acid 6-phosphate. 2-Deoxy-5-keto-D-gluconic acid + ATP <=> 2-Deoxy-5-keto-D-gluconic acid 6-phosphate + ADP (R05661, EC 2.7.1.92). Catalysed by 5-dehydro-2-deoxygluconokinase: CQ02_02065.
- 2-Deoxy-5-keto-D-gluconic acid 6-phosphate => Glycerone phosphate + 3-Oxopropanoate. 2-Deoxy-5-keto-D-gluconic acid 6-phosphate <=> 3-Oxopropanoate + Glycerone phosphate (R05378, EC 4.1.2.29). Catalysed by 6-phospho-5-dehydro-2-deoxy-D-gluconate aldolase: CQ02_12970.
- 3-Oxopropanoate => Acetyl-CoA. 3-Oxopropanoate + CoA + NAD+ <=> Acetyl-CoA + CO2 + NADH + H+ (R00705, EC 1.2.1.18, 1.2.1.27). Catalysed by malonate-semialdehyde dehydrogenase (acetylating) / methylmalonate-semialdehyde dehydrogenase: CQ02_02055.
- 3-Oxopropanoate => Acetyl-CoA. 3-Oxopropanoate + CoA + NADP+ <=> Acetyl-CoA + CO2 + NADPH + H+ (R00706, EC 1.2.1.18). Catalysed by malonate-semialdehyde dehydrogenase (acetylating) / methylmalonate-semialdehyde dehydrogenase: CQ02_02055.
- Glycerone phosphate => D-Glyceraldehyde 3-phosphate. D-Glyceraldehyde 3-phosphate <=> Glycerone phosphate (R01015, EC 5.3.1.1). Catalysed by triosephosphate isomerase (TIM): CQ02_01905, tpiA (CQ02_12470).
- myo-Inositol 4-phosphate => myo-Inositol. myo-Inositol 4-phosphate + H2O <=> myo-Inositol + Orthophosphate (R01186, EC 3.1.3.25). Catalysed by myo-inositol-1(or 4)-monophosphatase: CQ02_05540.
